# De Novo Triacylglycerol Biosynthesis TG(21:0/22:0/i-17:0) (SMP0102271, PW103311)

Organism: Mus musculus
Category: Metabolic

## Summary
A triglyceride (TG, triacylglycerol, TAG, or triacylglyceride) is an ester derived from glycerol and three fatty acids. Triglycerides are the main constituents of body fat in humans and other animals, as well as vegetable fat. They are also present in the blood to enable the bidirectional transference of adipose fat and blood glucose from the liver, and are a major component of human skin oils (Wikipedia). De novo biosynthesis of triglycerides is also known as the phosphatidic acid pathway, and it is mainly associated with the liver and adipose tissue. All membrane-localized enzymes are coloured dark green in the image. First, dihydroxyacetone phosphate (or glycerone phosphate) from glycolysis is used by the cytosolic enzyme glycerol-3-phosphate dehydrogenase [NAD(+)] to synthesize sn-glycerol 3-phosphate. Second, the mitochondrial outer membrane enzyme glycerol-3-phosphate acyltransferase esterifies an acyl-group to the sn-1 position of sn-glycerol 3-phosphate to form 1-acyl-sn-glycerol 3-phosphate (lysophosphatidic acid or LPA). The next three steps are localized to the endoplasmic reticulum membrane. The enzyme 1-acyl-sn-glycerol-3-phosphate acyltransferase converts LPA into phosphatidic acid (1,2-diacyl-sn-glycerol 3-phosphate) by esterifying an acyl-group to the sn-2 position of the glycerol backbone. Next, magnesium-dependent phosphatidate phosphatase catalyzes the conversion of phosphatidic acid into diacylglycerol. Last, the enzyme diacylglycerol O-acyltransferase synthesizes triacylglycerol from diacylglycerol and a fatty acyl-CoA.

## Proteins
Diacylglycerol O-acyltransferase 1 (Dgat1, Q9Z2A7); Glycerol-3-phosphate acyltransferase 1, mitochondrial (Gpam, Q61586); Phosphatidate phosphatase LPIN1 (Lpin1, Q91ZP3); 1-acyl-sn-glycerol-3-phosphate acyltransferase beta (Agpat2, Q8K3K7); Glycerol-3-phosphate dehydrogenase [NAD(+)], cytoplasmic (Gpd1, P13707)

## Metabolites
Coenzyme A; DG(21:0/22:0/0:0); Dihydroxyacetone phosphate; Docosanoyl-CoA; Glycerol 3-phosphate; Heneicosanoyl-CoA; Hydrogen Ion; Isoheptadecanoyl-CoA; LPA(21:0/0:0); NAD; NADH; PA(21:0/22:0); Phosphate; TG(21:0/22:0/i-17:0); Water

## Reactions and transport
1. NADH + Dihydroxyacetone phosphate + Hydrogen Ion => NAD + Glycerol 3-phosphate; enzyme: Glycerol-3-phosphate dehydrogenase [NAD(+)], cytoplasmic (Gpd1)
2. Heneicosanoyl-CoA + Glycerol 3-phosphate => Coenzyme A + LPA(21:0/0:0); enzyme: Glycerol-3-phosphate acyltransferase 1, mitochondrial (Gpam)
3. Transport: LPA(21:0/0:0) [Mitochondrial Outer Membrane] => LPA(21:0/0:0) [Endoplasmic Reticulum Membrane]
4. LPA(21:0/0:0) + Docosanoyl-CoA => Coenzyme A + PA(21:0/22:0); enzyme: 1-acyl-sn-glycerol-3-phosphate acyltransferase beta (Agpat2)
5. Water + PA(21:0/22:0) => DG(21:0/22:0/0:0) + Phosphate; enzyme: Phosphatidate phosphatase LPIN1 (Lpin1)
6. Isoheptadecanoyl-CoA + DG(21:0/22:0/0:0) => Coenzyme A + TG(21:0/22:0/i-17:0); enzyme: Diacylglycerol O-acyltransferase 1 (Dgat1)

## Linked pathways
Glycolysis via Dihydroxyacetone phosphate